methylglyoxal degradation VI in Roseicyclus elongatus
Subsystem of Roseibacterium-elongatum (paromita98/RECONSTRUCTION-OF-GENOME-SCALE-METABOLIC-MODEL), a genome-scale metabolic model of Roseicyclus elongatus. It holds 3 reactions and 6 genes.

1. (R)-Lactaldehyde:NAD+ 2-oxidoreductase (rxn01273_c0), EC 1.2.1.47
   H2O + NAD + D-Lactaldehyde => 2 H+ + NADH + D-Lactate  (cytosol)
   Genes: NZ_CP004372_1_1632611_1631493 or NZ_CP004372_1_2198498_2197077 or NZ_CP004372_1_561563_560139 or NZ_CP004372_1_776110_774680

2. (R)-Lactate:ferricytochrome-c 2-oxidoreductase (rxn00146_c0), EC 1.1.2.4
   2 Cytochrome c3+ + D-Lactate => 2 H+ + Pyruvate + 2 Cytochrome c2+  (cytosol)
   Genes: NZ_CP004372_1_1581644_1583032 or NZ_CP004372_1_2956373_2955009

3. (R)-Lactaldehyde:NAD+ oxidoreductase (rxn01831_c0), EC 1.1.1.21, 1.1.1.139
   NAD + D-Lactaldehyde <=> H+ + NADH + 2-Oxopropanal  (cytosol)

Genes: NZ_CP004372_1_1581644_1583032, NZ_CP004372_1_2956373_2955009, NZ_CP004372_1_1632611_1631493, NZ_CP004372_1_2198498_2197077, NZ_CP004372_1_561563_560139, NZ_CP004372_1_776110_774680